One subsystem of SRR9220790.asm1 (Gibbons-Lab/2021_microbiome_course_data), a genome-scale metabolic model of an organism or community that the file does not name: 5 reactions and 9 genes.
The model file names no subsystems; reactions are grouped by the subsystem or pathway that their identifiers have in BiGG, VMH, KEGG or MetaCyc, so a group may be only a fragment of its pathway.

reaction | equation | compartment | EC | gene rule | PMID
HPA permease | 3 Hydroxyphenylacetic acid C8H8O3 [periplasm] + H+ [periplasm] -> 3 Hydroxyphenylacetic acid C8H8O3 [cytosol] + H+ [cytosol] | several | - | k141_115_42 | -
HPA monooxygenase | 3 Hydroxyphenylacetic acid C8H8O3 + H+ + NADH + O2 -> 3-4-Dihydroxyphenylacetate + H2O + NAD+ | cytosol | 1.14.13.3, 1.14.14.9 | k141_238_127 | -
Aldehyde dehydrogenase  4 hydroxyphenylacetaldehyde  NAD | 4-Hydroxyphenylacetaldehyde + H2O + NAD+ <-> 4-Hydroxyphenylacetate + 2 H+ + NADH | cytosol | 1.2.1.53 | k141_120_12 or k141_241_51 | -
OPET decarboxylase | 5-Carboxy-2-oxohept-3-enedioate + H+ -> 2-Hydroxyhepta-2-4-dienedioate + CO2 | cytosol | - | k141_16_11 | -
Phenylacetic acid transport via outer membrane porin | Phenylacetic acid [extracellular space] <-> Phenylacetic acid [periplasm] | several | - | k141_115_25 or k141_15_21 or k141_218_20 or k141_257_1 | -

Subsystem: Aromatic Acid Breakdown